Fructose and mannose metabolism in an organism or community that the file does not name
Subsystem of Leaf374 (apachecolab/GEM-Generation-Pipeline), a genome-scale metabolic model of an organism or community that the file does not name. It holds 12 reactions and 10 genes.

1. Hexokinase (D-mannose:ATP), EC 2.7.1.1, 2.7.1.7
   ATP + D-Mannose → ADP + H+ + D-Mannose 6-phosphate  (cytosol)
   Genes: WP_228942150.1
   Rhea 11028, 11029; KEGG R01326; MetaNetX MNXR152967

2. Mannose-6-phosphate isomerase, EC 5.3.1.8
   D-Mannose 6-phosphate ⇌ D-Fructose 6-phosphate  (cytosol)
   Genes: WP_056863437.1
   KEGG R00772; R01819; MetaNetX MNXR191977

3. Mannitol-1-phosphate 5-dehydrogenase, EC 1.1.1.17
   D-Mannitol 1-phosphate + NAD+ ⇌ D-Fructose 6-phosphate + H+ + NADH  (cytosol)
   Rhea 19661, 19662; KEGG R00758; R02703; MetaNetX MNXR191290

4. Sorbitol-6-phosphate dehydrogenase, EC 1.1.1.140
   NAD+ + D-Sorbitol 6-phosphate ⇌ D-Fructose 6-phosphate + H+ + NADH  (cytosol)
   Rhea 19837, 19838; KEGG R05607; R07133; MetaNetX MNXR191291

5. Phosphomannomutase, EC 5.4.2.8
   D-Mannose 1-phosphate ⇌ D-Mannose 6-phosphate  (cytosol)
   Genes: WP_056863958.1 or WP_228941947.1
   Rhea 11140, 11141; KEGG R01818; MetaNetX MNXR145703

6. Mannose 1 phosphate guanylyltransferase, EC 2.7.7.13
   GTP + H+ + D-Mannose 1-phosphate → GDP-D-mannose + Diphosphate  (cytosol)
   Genes: WP_056863437.1
   Rhea 15229, 15230; KEGG R00885; MetaNetX MNXR145509

7. Mannose-1-phosphate guanylyltransferase (GDP), EC 2.7.7.22
   GDP + H+ + D-Mannose 1-phosphate → GDP-D-mannose + Phosphate  (cytosol)
   Genes: WP_056863437.1 or WP_056863950.1
   Rhea 12905, 12906; KEGG R00883; MetaNetX MNXR145513

8. L-rhamnose isomerase, EC 5.3.1.14
   L-Rhamnose ⇌ L-Rhamnulose  (cytosol)
   Genes: WP_228941222.1
   Rhea 23160, 23161; MetaNetX MNXR146304

9. Rhamnulokinase, EC 2.7.1.5
   ATP + L-Rhamnulose → ADP + H+ + L-Rhamnulose 1-phosphate  (cytosol)
   Genes: WP_228941220.1
   Rhea 20117, 20118; KEGG R03014; MetaNetX MNXR166070

10. Rhamnulose-1-phosphate aldolase, EC 4.1.2.19
   L-Rhamnulose 1-phosphate ⇌ Dihydroxyacetone phosphate + L-Lactaldehyde  (cytosol)
   Rhea 19689, 19690; KEGG R02263; MetaNetX MNXR166038

11. D sorbitol dehydrogenase  D fructose producing, EC 1.1.1.14, 1.1.1.15
   NAD+ + D-Sorbitol → D-Fructose + H+ + NADH  (cytosol)
   Genes: WP_056862430.1 or WP_056904732.1
   Rhea 33031, 33032; MetaNetX MNXR189856

12. Hexokinase (D-fructose:ATP), EC 2.7.1.1, 2.7.1.4
   ATP + D-Fructose → ADP + D-Fructose 6-phosphate + H+  (cytosol)
   Genes: WP_228942150.1 or WP_228942203.1
   KEGG R03920; MetaNetX MNXR145194